SRR9220185.asm1 (Gibbons-Lab/2021_microbiome_course_data): Lipid Metabolism
Organism: an organism or community that the file does not name
12 reactions and 7 genes.
The model file names no subsystems; reactions are grouped by the subsystem or pathway that their identifiers have in BiGG, VMH, KEGG or MetaCyc, so a group may be only a fragment of its pathway.

1. 3-Methyl-2-oxopentanoate:lipoamide oxidoreductase(decarboxylating and acceptor-2-methylpropanoylating), EC 1.2.4.4
   (S)-3-Methyl-2-oxopentanoate + H+ + Lipoamide => S-(2-Methylbutanoyl)-dihydrolipoamide + CO2  (cytosol)
   Genes: k141_25_55 and k141_25_56

2. S-2-methylbutanoyl-CoA enzyme N6-dihydrolipoyllysine
   S-(2-Methylbutanoyl)-dihydrolipoamide + Coenzyme A <=> 2-Methylbutanoyl-CoA + Dihydrolipoamide  (cytosol)

3. 2-methylpropanoyl-CoA enzyme N6-dihydrolipoyllysine
   Dihydrolipoamide + Isobutyryl-CoA <=> S-(2-Methylpropanoyl)-dihydrolipoamide + Coenzyme A + H+  (cytosol)

4. BKDA2
   3-Methyl-2-oxobutanoate + Lipoamide => S-(2-Methylpropanoyl)-dihydrolipoamide + CO2  (cytosol)
   Genes: k141_25_55 and k141_25_56

5. Transport by Glut-5 Transporter into Extracellular Space
   D-Glucarate [extracellular space] <=> D-Glucarate [cytosol]

6. Glycerate kinase
   ATP + (R)-Glycerate => 3-Phospho-D-glycerate + ADP + H+  (cytosol)
   Genes: k141_108_3

7. Glycerophosphodiester phosphodiesterase (Glycerophosphocholine)
   Sn-Glycero-3-phosphocholine + H2O => Choline + Glycerol 3-phosphate + H+  (extracellular space)
   Genes: k141_111_4 or k141_191_14

8. Glycerophosphodiester phosphodiesterase (Glycerophosphoethanolamine)
   Glycerophosphoglycerol + H2O => Glycerol 3-phosphate + Glycerol + H+  (extracellular space)
   Genes: k141_111_4 or k141_191_14

9. Glycerophosphodiester phosphodiesterase (Glycerophosphoserine)
   Glycerophosphoserine + H2O => Glycerol 3-phosphate + H+ + L-Serine  (extracellular space)
   Genes: k141_111_4 or k141_191_14

10. Glycerophosphodiester phosphodiesterase (Glycerophosphoglycerol)
   Glycerophosphoglycerol [extracellular space] + H2O [cytosol] => Glycerol 3-phosphate [cytosol] + Glycerol [cytosol] + H+ [cytosol]
   Genes: k141_111_4 or k141_191_14

11. Glycerol kinase (reversible)
   ATP + Glycerol => ADP + Glycerol 3-phosphate + H+  (cytosol)
   Genes: k141_158_6

12. NAD diphosphatase, peroxisomal
   H2O + Nicotinamide adenine dinucleotide <=> AMP + NMN + 2 H+  (cytosol)
   Genes: k141_160_20